iMR539_curated (GabYvonDurocher/etcGEMs): Teichoic and Lipoteichoic Acids Biosynthesis
Organism: an organism or community that the file does not name
10 reactions and 1 gene.

1. myristoyl-lipoteichoic acid synthesis (n=24), linked, N-acetylglucosamine substituted, EC 2.7.8.-
   Myristoyllipoteichoic acid (n=24), linked, unsubstituted + 24 UDP-N-acetylglucosamine ⇌ 24 UDP + Myristoyllipoteichoic acid (n=24), linked, N-acetyl-D-glucosamine  (cytosol)
   Genes: MMP1423

2. anteisoheptadecanoyl-lipoteichoic acid synthesis (n=24), linked, N-acetylglucosamine substituted, EC 2.7.8.-
   24 UDP-N-acetylglucosamine + Anteisoheptadecanoyllipoteichoic acid (n=24), linked, unsubstituted ⇌ 24 UDP + Anteisoheptadecanoyllipoteichoic acid (n=24), linked, N-acetyl-D-glucosamine  (cytosol)
   Genes: MMP1423

3. isohexadecanoyl-lipoteichoic acid synthesis (n=24), linked, N-acetylglucosamine substituted, EC 2.7.8.-
   24 UDP-N-acetylglucosamine + Isohexadecanoyllipoteichoic acid (n=24), linked, unsubstituted ⇌ 24 UDP + Isohexadecanoyllipoteichoic acid (n=24), linked, N-acetyl-D-glucosamine  (cytosol)
   Genes: MMP1423

4. stearoyl-lipoteichoic acid synthesis (n=24), linked, N-acetylglucosamine substituted, EC 2.7.8.-
   24 UDP-N-acetylglucosamine + Stearoyllipoteichoic acid (n=24), linked, unsubstituted ⇌ 24 UDP + Stearoyllipoteichoic acid (n=24), linked, N-acetyl-D-glucosamine  (cytosol)
   Genes: MMP1423

5. palmitoyl-lipoteichoic acid synthesis (n=24), linked, N-acetylglucosamine substituted, EC 2.7.8.-
   24 UDP-N-acetylglucosamine + Palmitoyllipoteichoic acid (n=24), linked, unsubstituted ⇌ 24 UDP + Palmitoyllipoteichoic acid (n=24), linked, N-acetyl-D-glucosamine  (cytosol)
   Genes: MMP1423

6. isotetradecanoyl-lipoteichoic acid synthesis (n=24), linked, N-acetylglucosamine substituted, EC 2.7.8.-
   24 UDP-N-acetylglucosamine + Isotetradecanoyllipoteichoic acid (n=24), linked, unsubstituted ⇌ 24 UDP + Isotetradecanoyllipoteichoic acid (n=24), linked, N-acetyl-D-glucosamine  (cytosol)
   Genes: MMP1423

7. isoheptadecanoyl-lipoteichoic acid synthesis (n=24), linked, N-acetylglucosamine substituted, EC 2.7.8.-
   24 UDP-N-acetylglucosamine + Isoheptadecanoyllipoteichoic acid (n=24), linked, unsubstituted ⇌ 24 UDP + Isoheptadecanoyllipoteichoic acid (n=24), linked, N-acetyl-D-glucosamine  (cytosol)
   Genes: MMP1423

8. anteisopentadecanoyl-lipoteichoic acid synthesis (n=24), linked, N-acetylglucosamine substituted, EC 2.7.8.-
   24 UDP-N-acetylglucosamine + Anteisopentadecanoyllipoteichoic acid (n=24), linked, unsubstituted ⇌ 24 UDP + Anteisopentadecanoyllipoteichoic acid (n=24), linked, N-acetyl-D-glucosamine  (cytosol)
   Genes: MMP1423

9. UDP-N-acetylglucosamine:undecaprenylphosphate N-acetylglucosamine -1-phosphate transferase, EC 2.7.8.33
   UDP-N-acetylglucosamine + Undecaprenylphosphate ⇌ UMP + Undecaprenyl diphospho N-acetyl-glucosamine  (cytosol)
   Genes: MMP1423

10. isopentadecanoyl-lipoteichoic acid synthesis (n=24), linked, N-acetylglucosamine substituted, EC 2.7.8.-
   24 UDP-N-acetylglucosamine + Isopentadecanoyllipoteichoic acid (n=24), linked, unsubstituted ⇌ 24 UDP + Isopentadecanoyllipoteichoic acid (n=24), linked, N-acetyl-D-glucosamine  (cytosol)
   Genes: MMP1423